AGORA2 Escherichia coli KTE81: Sulfur metabolism
Organism: Escherichia coli KTE81
13 reactions and 20 genes.

1. S-Alkyl-L-cysteine S-oxide alkyl-sulfenate-lyase
   S-Alkyl-L-cysteine S-oxide <-> 2-aminoacrylic acid + Alkyl sulfenate  (cytosol)
   Genes: A1UY_RS04385

2. Adenosine phosphosulfate reductase (Menaquinol), EC 1.8.4.8
   Menaquinol 8 + Phosphoadenosine phosphosulfate -> 2 H+ + Menaquinone 8 + adenosine 3,5-bismonophosphate(4-) + Sulfite  (cytosol)
   Genes: 1182688.3.3400_12.peg

3. sulfite reductase (NADPH2), EC 1.8.1.2
   5 H+ + 3 NADPH + Sulfite -> 3 H2O + Hydrogen sulfide + 3 NADP+  (cytosol)
   Genes: 1182688.3.3401_14.peg or 1182688.3.3402_15.peg

4. Thiosulfate thiol sulfurtransferase
   2 Reduced glutathione + thiosulfate(2-) <-> Oxidized glutathione + Hydrogen sulfide + Sulfite  (cytosol)
   Genes: WP_000577988.1

5. Thiosulfate Sulfurtransferase, EC 2.8.1.1
   hydrogen cyanide + thiosulfate(2-) <-> H+ + Sulfite + thiocyanate  (cytosol)
   Genes: A1UY_RS02390

6. thiol-containing-reductant:hydroperoxide oxidoreductase
   2 Aryl thiol + Hydroperoxide <-> H2O + alcohol + Oxidized thiol-containing reductant (R-S-S-R)  (cytosol)
   Genes: WP_001068682.1

7. S-Methyl-3-phospho-1-thio-D-glycerate phosphohydrolase
   H2O + S-Methyl-3-phospho-1-thio-D-glycerate <-> H+ + S-Methyl-1-thio-D-glycerate + phosphate  (cytosol)
   Genes: A1UY_RS02580 or WP_001031729.1

8. Sulfoacetaldehyde acetyltransferase, EC 2.3.3.15
   phosphate + Sulfoacetaldehyde -> Acetyl phosphate + H+ + Sulfite  (cytosol)
   Genes: A1UY_RS16875 or WP_001565476.1

9. Sulfate adenyltransferase, EC 2.7.7.4
   ATP + GTP + H2O + sulfate -> 5-adenylyl sulfate(2-) + GDP + phosphate + Diphosphate  (cytosol)
   Genes: (WP_000372108.1 or A1UY_RS05645) and A1UY_RS05650

10. Taurine dioxygenase, EC 1.14.11.17
   2-Oxoglutarate + O2 + Taurine -> Aminoacetaldehyde + CO2 + H+ + Sulfite + Succinate  (cytosol)
   Genes: A1UY_RS16720

11. FMN-dependent monooxygenase taurine
   Reduced FMN + O2 + Taurine -> Aminoacetaldehyde + FMN + H2O + H+ + Sulfite  (cytosol)
   Genes: A1UY_RS14140 or WP_000056006.1

12. AMP,sulfite:thioredoxin-disulfide oxidoreductase(adenosine-5-phosphosulfate-forming), EC 1.8.4.10
   H2O + Phosphoadenosine phosphosulfate + Reduced thioredoxin -> AMP + 2 H+ + phosphate + Sulfite + Oxidized thioredoxin  (cytosol)
   Genes: A1UY_RS05625 and unknown gene

13. Thioredoxin reductase (EC 1.8.1.9)
   H+ + NADPH + Oxidized thioredoxin <-> NADP+ + Reduced thioredoxin  (cytosol)
   Genes: WP_000537418.1 or A1UY_RS14380

Genes: A1UY_RS04385, 1182688.3.3400_12.peg, WP_001068682.1, A1UY_RS02580, WP_001031729.1, A1UY_RS05625, A1UY_RS16875, WP_001565476.1, WP_000372108.1, A1UY_RS05645, A1UY_RS05650, 1182688.3.3401_14.peg, 1182688.3.3402_15.peg, A1UY_RS16720, A1UY_RS14140, WP_000056006.1, A1UY_RS02390, WP_000537418.1, A1UY_RS14380, WP_000577988.1